De Novo Triacylglycerol Biosynthesis TG(i-24:0/i-12:0/8:0) (SMP0042984, PW043888)

Organism: Homo sapiens
Category: Metabolite Pathway / Metabolic

Description
A triglyceride (TG, triacylglycerol, TAG, or triacylglyceride) is an ester derived from glycerol and three fatty acids. Triglycerides are the main constituents of body fat in humans and other animals, as well as vegetable fat. They are also present in the blood to enable the bidirectional transference of adipose fat and blood glucose from the liver, and are a major component of human skin oils. (Wikipedia) De novo biosynthesis of triglycerides is also known as the phosphatidic acid pathway, and it is mainly associated with the liver and adipose tissue. All membrane-localized enzymes are coloured dark green in the image. First, dihydroxyacetone phosphate (or glycerone phosphate) from glycolysis is used by the cytosolic enzyme glycerol-3-phosphate dehydrogenase [NAD(+)] to synthesize sn-glycerol 3-phosphate. Second, the mitochondrial outer membrane enzyme glycerol-3-phosphate acyltransferase esterifies an acyl-group to the sn-1 position of sn-glycerol 3-phosphate to form 1-acyl-sn-glycerol 3-phosphate (lysophosphatidic acid or LPA). The next three steps are localized to the endoplasmic reticulum membrane. The enzyme 1-acyl-sn-glycerol-3-phosphate acyltransferase converts LPA into phosphatidic acid (1,2-diacyl-sn-glycerol 3-phosphate) by esterifying an acyl-group to the sn-2 position of the glycerol backbone. Next, magnesium-dependent phosphatidate phosphatase catalyzes the conversion of phosphatidic acid into diacylglycerol. Last, the enzyme diacylglycerol O-acyltransferase synthesizes triacylglycerol from diacylglycerol and a fatty acyl-CoA.

Proteins
Glycerol-3-phosphate acyltransferase 1, mitochondrial (GPAM, Q9HCL2); Glycerol-3-phosphate dehydrogenase [NAD(+)], cytoplasmic (GPD1, P21695); 1-acyl-sn-glycerol-3-phosphate acyltransferase alpha (AGPAT1, Q99943); Diacylglycerol O-acyltransferase 1 (DGAT1, O75907); Phosphatidate phosphatase LPIN1 (LPIN1, Q14693)

Metabolites
Coenzyme A; DG(i-24:0/i-12:0/0:0); Dihydroxyacetone phosphate; Glycerol 3-phosphate; Hydrogen Ion; Isododecanoyl-CoA; Isotetracosanoyl-CoA; LPA(i-24:0/0:0); NAD; NADH; Octanoyl-CoA; PA(i-24:0/i-12:0); Phosphate; TG(i-24:0/i-12:0/8:0); Water

Steps
1. NADH + Dihydroxyacetone phosphate + Hydrogen Ion => NAD + Glycerol 3-phosphate; enzyme: Glycerol-3-phosphate dehydrogenase [NAD(+)], cytoplasmic (GPD1)
2. Isotetracosanoyl-CoA + Glycerol 3-phosphate => Coenzyme A + LPA(i-24:0/0:0); enzyme: Glycerol-3-phosphate acyltransferase 1, mitochondrial (GPAM)
3. Isododecanoyl-CoA + LPA(i-24:0/0:0) => Coenzyme A + PA(i-24:0/i-12:0); enzyme: 1-acyl-sn-glycerol-3-phosphate acyltransferase alpha (AGPAT1)
4. Water + PA(i-24:0/i-12:0) => Phosphate + DG(i-24:0/i-12:0/0:0); enzyme: Phosphatidate phosphatase LPIN1 (LPIN1)
5. Octanoyl-CoA + DG(i-24:0/i-12:0/0:0) => Coenzyme A + TG(i-24:0/i-12:0/8:0); enzyme: Diacylglycerol O-acyltransferase 1 (DGAT1)

Linked pathways
Glycolysis via Dihydroxyacetone phosphate

References
PMID 18238778, PMID 21873652, PMID 16214399, PMID 8944226, PMID 24549054, PMID 7772607, PMID 14702039, PMID 17974005